One subsystem of Fig3A_workspace (cristalzucsd/Achromobacter_xylosoxidans), a genome-scale metabolic model of Achromobacter: 5 reactions and 11 genes.
The model file names no subsystems; reactions are grouped by the subsystem or pathway that their identifiers have in BiGG, VMH, KEGG or MetaCyc, so a group may be only a fragment of its pathway.

1. 4 acetamidobutyrate deacetylase, EC 3.5.1.63
   4 Acetamidobutanoate + H2O => 4-Aminobutanoate + Acetate  (cytosol)

2. Amidase, EC 3.5.1.4
   Acetamide + H2O => Acetate + Ammonium  (cytosol)
   Genes: G_fig_222_273_peg_149 or G_fig_222_273_peg_1930 or G_fig_222_273_peg_4702 or G_fig_222_273_peg_5379

3. Choline dehydrogenase, EC 1.1.1.1
   Choline + NAD+ => Betaine aldehyde + H+ + NADH  (cytosol)
   Genes: G_fig_222_273_peg_3790 or G_fig_222_273_peg_4277 or G_fig_222_273_peg_6042

4. D amino acid oxidase, EC 1.4.3.19, 1.4.3.3
   D-Alanine + H2O + O2 => Hydrogen peroxide + Ammonium + Pyruvate  (cytosol)
   Genes: G_fig_222_273_peg_25

5. G glutamyltransferase, EC 2.3.2.2
   L-Alanine + Reduced glutathione => Cys Gly + 5 L Glutamyl L alanine  (cytosol)
   Genes: G_fig_222_273_peg_1310 or (G_fig_222_273_peg_1012 and G_fig_222_273_peg_4546)

Genes: G_fig_222_273_peg_149, G_fig_222_273_peg_1930, G_fig_222_273_peg_4702, G_fig_222_273_peg_5379, G_fig_222_273_peg_3790, G_fig_222_273_peg_4277, G_fig_222_273_peg_6042, G_fig_222_273_peg_25, G_fig_222_273_peg_1310, G_fig_222_273_peg_1012, G_fig_222_273_peg_4546

Subsystem: Other Amino Acid Metabolism